1196184.3 (emmamglass/PATHGENN): Selenocompound metabolism
Organism: Listeria monocytogenes serotype 1/2a str. 08-6997
8 reactions and 25 genes.
The model file names no subsystems; reactions are grouped by the subsystem or pathway that their identifiers have in BiGG, VMH, KEGG or MetaCyc, so a group may be only a fragment of its pathway.
The model names genes by KEGG entries, such as elm:ELI_0642. These are probably homologs, not this organism's own genes.

1. Hydrogen selenide:NADP+ oxidoreductase, EC 1.8.1.-, 1.8.1.9
   Selenite + 3 NADPH + 4 H+ <-> Selenide + 3 H2O + 3 NADP  (cytosol)
   Genes: elm:ELI_0642 or mvq:MYVA_2637 or hcv:FTV88_2844 or rop:ROP_71870 or lmo:lmo2478 or git:C6V83_10585 or chg:AXF12_10775 or cte:CT1512 or tfa:BW733_11380

2. Selenide,Water Dikinase, EC 2.7.9.3
   H2O + ATP + Selenide <-> Selenophosphate + Phosphate + AMP + H+  (cytosol)
   Genes: mbs:MRBBS_2005

3. methaneselenol:NADP+ oxidoreductase, EC 1.8.1.9
   Methylselenic acid + 2 NADPH + 3 H+ <-> Methaneselenol + 2 H2O + 2 NADP  (cytosol)
   Genes: elm:ELI_0642 or mvq:MYVA_2637 or hcv:FTV88_2844 or rop:ROP_71870 or lmo:lmo2478 or git:C6V83_10585 or chg:AXF12_10775 or cte:CT1512 or tfa:BW733_11380

4. Selenomethionine methanethiol-lyase (deaminating), EC 4.4.1.1, 4.4.1.11
   Selenomethionine + H2O <-> Methaneselenol + NH3 + 2-Oxobutyrate  (cytosol)
   Genes: rfr:Rfer_4139

5. ATP:selenate adenylyltransferase, EC 2.7.7.4
   Selenate + ATP <-> PPi + Adenylylselenate  (cytosol)
   Genes: pmob:HG718_01310 or rpe:RPE_1761 or nio:NITINOP_1277 or dvn:HQ394_03370 or fer:FNB15_04195 or bsk:BCA52141_I1379

6. O-phosphorylhomoserine phosphate-lyase (adding selenocysteine), EC 2.5.1.48
   O-Phosphorylhomoserine + Selenocysteine <-> Phosphate + Selenocystathionine  (cytosol)
   Genes: lmo:lmo1680

7. Selenocystathionine L-homocysteine-lyase (deaminating), EC 4.4.1.8
   Selenocystathionine + H2O <-> NH3 + Pyruvate + Selenohomocysteine  (cytosol)
   Genes: lmn:LM5578_1826 or fia:NA23_01565 or lmn:LM5578_2569

8. 5-methyltetrahydropteroyltri-L-glutamate:L-selenohomocysteine Se-methyltransferase, EC 2.1.1.13, 2.1.1.14
   5-Methyltetrahydropteroyltri-L-glutamate + Selenohomocysteine <-> Tetrahydropteroyltri-L-glutamate + Selenomethionine  (cytosol)
   Genes: sagr:SAIL_20510 or lmn:LM5578_0924 or lmr:LMR479A_1780 or daa:AKL17_2636

Genes: sagr:SAIL_20510, lmn:LM5578_0924, lmr:LMR479A_1780, daa:AKL17_2636, elm:ELI_0642, mvq:MYVA_2637, hcv:FTV88_2844, rop:ROP_71870, lmo:lmo2478, git:C6V83_10585, chg:AXF12_10775, cte:CT1512, tfa:BW733_11380, pmob:HG718_01310, rpe:RPE_1761, nio:NITINOP_1277, dvn:HQ394_03370, fer:FNB15_04195, bsk:BCA52141_I1379, lmn:LM5578_1826, fia:NA23_01565, lmn:LM5578_2569, lmo:lmo1680, mbs:MRBBS_2005, rfr:Rfer_4139